AGORA2 Bacillus cereus HuA2 1: Nitrogen metabolism
Organism: Bacillus cereus HuA2 1
6 reactions and 5 genes.

- Cyanate + H2O → Carbamate in the cytosol. carbamate hydro-lyase (EC 4.2.1.104), encoded by IG3_RS24555 or WP_001081567.1. MetaNetX MNXR17227.
- Carbamate + 2 H+ ⇌ CO2 + Ammonium in the cytosol. carbamate hydro-lyase (EC 4.2.1.104), encoded by IG3_RS24555 or WP_001081567.1. MetaNetX MNXR81877.
- Cyanate + H+ + Bicarbonate ⇌ Carbamate + CO2 in the cytosol. Cyanate C-N-lyase, encoded by IG3_RS24555 or WP_001081567.1.
- H2O + NAD+ + Ammonium ⇌ 2 H+ + Hydroxylamine + NADH in the cytosol. NADH:hydroxylamine oxidoreductase, encoded by IG3_RS14605 or WP_002137545.1.
- NADH + 2 Nitric oxide + 2 O2 → H+ + NAD+ + 2 Nitrate in the cytosol. nitric oxide dioxygenase (EC 1.14.12.17), encoded by 1053201.3.886_87.peg. MetaNetX MNXR3849.
- NADPH + 2 Nitric oxide + 2 O2 → H+ + NADP+ + 2 Nitrate in the cytosol. nitric oxide dioxygenase (EC 1.14.12.17), encoded by 1053201.3.886_87.peg. MetaNetX MNXR3850.

Genes: IG3_RS24555, WP_001081567.1, IG3_RS14605, WP_002137545.1, 1053201.3.886_87.peg